Cardiolipin Biosynthesis CL(18:2(9Z,12Z)/22:6(4Z,7Z,10Z,13Z,16Z,19Z)/20:5(5Z,8Z,11Z,14Z,17Z)/16:1(9Z)) (SMP0218814)

Organism: Homo sapiens
Category: Metabolite Pathway / Metabolic

Summary:
Cardiolipin (CL) is an important component of the inner mitochondrial membrane where it constitutes about 20% of the total lipid composition. It is essential for the optimal function of numerous enzymes that are involved in mitochondrial energy metabolism (Wikipedia). Cardiolipin biosynthesis occurs mainly in the mitochondria, but there also exists an alternative synthesis route for CDP-diacylglycerol that takes place in the endoplasmic reticulum. This second route may supplement this pathway. All membrane-localized enzymes are coloured dark green in the image. First, dihydroxyacetone phosphate (or glycerone phosphate) from glycolysis is used by the cytosolic enzyme glycerol-3-phosphate dehydrogenase [NAD(+)] to synthesize sn-glycerol 3-phosphate. Second, the mitochondrial outer membrane enzyme glycerol-3-phosphate acyltransferase esterifies an acyl-group to the sn-1 position of sn-glycerol 3-phosphate to form 1-acyl-sn-glycerol 3-phosphate (lysophosphatidic acid or LPA). Third, the enzyme 1-acyl-sn-glycerol-3-phosphate acyltransferase converts LPA into phosphatidic acid (PA or 1,2-diacyl-sn-glycerol 3-phosphate) by esterifying an acyl-group to the sn-2 position of the glycerol backbone. PA is then transferred to the inner mitochondrial membrane to continue cardiolipin synthesis. Fourth, magnesium-dependent phosphatidate cytidylyltransferase catalyzes the conversion of PA into CDP-diacylglycerol. Fifth, CDP-diacylglycerol--glycerol-3-phosphate 3-phosphatidyltransferase synthesizes phosphatidylglycerophosphate (PGP). Sixth, phosphatidylglycerophosphatase and protein-tyrosine phosphatase dephosphorylates PGP to form phosphatidylglycerol (PG). Last, cardiolipin synthase catalyzes the synthesis of cardiolipin by transferring a phosphatidyl group from a second CDP-diacylglycerol to PG. It requires a divalent metal cation cofactor.

References:
PMID 16678169, PMID 21173190, PMID 22409430, PMID 18238778, PMID 16460752, PMID 24549054, PMID 7772607, PMID 14702039, PMID 17974005